Carbon fixation in photosynthetic organisms in Granulicella tundricola MP5ACTX9
Subsystem of Path2Models BMID000000141380, a genome-scale metabolic model of Granulicella tundricola MP5ACTX9. It holds 20 reactions and 18 genes.
The model assigns no subsystems; reactions are grouped by the KEGG pathway of their KEGG reaction, so a group may be only a fragment of its pathway. Arrows are two-way because the pipeline did not curate directions.

reaction | equation | compartment | EC | gene rule | PMID
D-fructose-1,6-bisphosphate D-glyceraldehyde-3-phosphate-lyase (glycerone-phosphate-forming) | D-fructofuranose 1,6-bisphosphate(4-) ⇌ D-glyceraldehyde 3-phosphate + glycerone phosphate | intracellular | 4.1.2.13 | AciX9_2524 | -
D-glyceraldehyde-3-phosphate:NAD+ oxidoreductase (phosphorylating) | H(+) + NADH(2-) + 3-phosphonato-D-glyceroyl phosphate(4-) ⇌ D-glyceraldehyde 3-phosphate + NAD(+) + phosphate | intracellular | 1.2.1.12, 1.2.1.13, 1.2.1.59 | AciX9_2256 | -
D-glyceraldehyde-3-phosphate aldose-ketose-isomerase | glycerone phosphate ⇌ D-glyceraldehyde 3-phosphate | intracellular | 5.3.1.1 | AciX9_2260 or AciX9_2525 | -
Sedoheptulose-7-phosphate:D-glyceraldehyde-3-phosphate glycolaldehyde transferase | sedoheptulose 7-phosphate(2-) + D-glyceraldehyde 3-phosphate ⇌ D-xylulose 5-phosphate(2-) + D-ribose 5-phosphate | intracellular | 2.2.1.1 | AciX9_0431 | -
D-ribose-5-phosphate aldose-ketose-isomerase | D-ribulose 5-phosphate(2-) ⇌ D-ribose 5-phosphate | intracellular | 5.3.1.20, 5.3.1.6 | AciX9_0433 | -
D-Ribulose-5-phosphate 3-epimerase | D-xylulose 5-phosphate(2-) ⇌ D-ribulose 5-phosphate(2-) | intracellular | 5.1.3.1 | AciX9_3367 | -
D-Fructose 6-phosphate:D-glyceraldehyde-3-phosphate glycolaldehyde transferase | D-xylulose 5-phosphate(2-) + D-erythrose 4-phosphate(2-) ⇌ D-glyceraldehyde 3-phosphate + beta-D-fructofuranose 6-phosphate(2-) | intracellular | 2.2.1.1 | AciX9_0431 | -
D-Xylulose 5-phosphate D-glyceraldehyde-3-phosphate-lyase (adding phosphate; acetyl-phosphate-forming) | H2O + acetyl phosphate(2-) + D-glyceraldehyde 3-phosphate ⇌ D-xylulose 5-phosphate(2-) + phosphate | intracellular | 4.1.2.22, 4.1.2.9 | AciX9_1691 or AciX9_2523 | -
D-glyceraldehyde-3-phosphate:NADP+ oxidoreductase (phosphorylating) | H(+) + 3-phosphonato-D-glyceroyl phosphate(4-) + NADPH ⇌ NADP(+) + D-glyceraldehyde 3-phosphate + phosphate | intracellular | 1.2.1.13, 1.2.1.59 | AciX9_2256 | -
(S)-Malate:NADP+ oxidoreductase(oxaloacetate-decarboxylating) | CO(2) + pyruvate + NADPH ⇌ NADP(+) + (S)-malate | intracellular | 1.1.1.38, 1.1.1.39, 1.1.1.40, 4.1.1.3 | AciX9_3129 | -
(S)-malate:NAD+ oxidoreductase | H(+) + NADH(2-) + oxaloacetate ⇌ NAD(+) + (S)-malate | intracellular | 1.1.1.299, 1.1.1.37, 1.1.1.38 | AciX9_1376 or AciX9_3119 | -
(S)-malate:NAD+ oxidoreductase (decarboxylating) | NAD(+) + (S)-malate ⇌ NADH(2-) + CO(2) + pyruvate | intracellular | 1.1.1.38, 1.1.1.39, 1.1.1.40, 4.1.1.3 | AciX9_3129 | -
phosphate:oxaloacetate carboxy-lyase (adding phosphate;phosphoenolpyruvate-forming) | H(+) + oxaloacetate + phosphate ⇌ CO(2) + H2O + phosphoenolpyruvate | intracellular | 4.1.1.31 | AciX9_0396 or AciX9_2691 | -
ATP:oxaloacetate carboxy-lyase (transphosphorylating;phosphoenolpyruvate-forming) | CO(2) + ADP + phosphoenolpyruvate ⇌ ATP + oxaloacetate | intracellular | 4.1.1.49 | AciX9_0396 or AciX9_2691 | -
L-Aspartate:2-oxoglutarate aminotransferase | oxaloacetate + L-glutamate ⇌ 2-oxoglutarate + L-aspartate(1-) | intracellular | 2.6.1.1 | AciX9_2835 | -
L-Alanine:2-oxoglutarate aminotransferase | pyruvate + L-glutamate ⇌ 2-oxoglutarate + L-alanine zwitterion | intracellular | 2.6.1.2 | AciX9_0884 | -
(S)-malate:NADP+ oxidoreductase | H(+) + oxaloacetate + NADPH ⇌ NADP(+) + (S)-malate | intracellular | 1.1.1.299, 1.1.1.82 | AciX9_1376 or AciX9_3119 | -
D-Fructose-1,6-bisphosphate 1-phosphohydrolase | H2O + D-fructofuranose 1,6-bisphosphate(4-) ⇌ beta-D-fructofuranose 6-phosphate(2-) + phosphate | intracellular | 3.1.3.11 | AciX9_1128 | -
Sedoheptulose 1,7-bisphosphate D-glyceraldehyde-3-phosphate-lyase | D-erythrose 4-phosphate(2-) + glycerone phosphate ⇌ sedoheptulose 1,7-bisphosphate(4-) | intracellular | 4.1.2.-, 4.1.2.13 | AciX9_2524 | -
ATP:3-phospho-D-glycerate 1-phosphotransferase | 3-phosphonato-D-glyceroyl phosphate(4-) + ADP ⇌ 3-phospho-D-glycerate + ATP | intracellular | 2.7.2.3 | AciX9_2258 | -